One subsystem of Mergem of iYO844 translated to bigg (mergem v1.1.0) (felipeg210303/B.-subtilis-FBA), a genome-scale metabolic model of Bacillus subtilis subsp. subtilis str. 168: 4 reactions and 3 genes.
The model file names no subsystems; reactions are grouped by the subsystem or pathway that their identifiers have in BiGG, VMH, KEGG or MetaCyc, so a group may be only a fragment of its pathway.

1. Maltose 6  phosphate glucosidase, EC 3.2.1.122
   H2O + Maltose 6'-phosphate -> D-Glucose 6-phosphate + D-Glucose  (cytosol)
   Genes: malA
   Rhea 20422, 20421; KEGG R06115, R00838; MetaNetX MNXR101336

2. Alpha glucosidase, EC 3.2.1.20
   H2O + Maltose -> 2 D-Glucose  (cytosol)
   Genes: mdxL
   KEGG R00028; MetaNetX MNXR101350

3. Maltose phosphorylase, EC 2.4.1.8
   Maltose + Phosphate -> Beta D Glucose 1 phosphate + D-Glucose  (cytosol)
   Genes: mdxK
   Rhea 21118, 21116; KEGG R06040, R01555; MetaNetX MNXR101717

4. Maltodextrin glucosidase (maltohexaose), EC 3.2.1.20
   H2O + Maltohexaose -> D-Glucose + Maltopentaose  (cytosol)
   Genes: mdxL
   MetaNetX MNXR101622

Subsystem: Starch and sucrose metabolism